Fatty acid biosynthesis in Micromonospora maris AB-18-032
Subsystem of KBase model GCF_000204155.1, a genome-scale metabolic model of Micromonospora maris AB-18-032. It holds 30 reactions and 55 genes.
The model file names no subsystems; reactions are grouped by the subsystem or pathway that their identifiers have in BiGG, VMH, KEGG or MetaCyc, so a group may be only a fragment of its pathway.

reaction | equation | compartment | EC | gene rule | PMID
biotin-carboxyl-carrier-protein:carbon-dioxide ligase (ADP-forming) | ATP + H2CO3 + Holo-[carboxylase] <-> ADP + Phosphate + H+ + Carboxybiotin-carboxyl-carrier protein | cytosol | 6.3.4.14 | VAB18032_RS13310 and VAB18032_RS04290 | -
Dodecanoyl-[acyl-carrier protein]:malonyl-CoA C-acyltransferase(decarboxylating, oxoacyl- and enoyl-reducing) | NADH + 2 H+ + (2E)-Dodecenoyl-[acp] -> NAD + Dodecanoyl-ACP | cytosol | 1.3.1.9, 2.3.1.86 | VAB18032_RS20775 | -
dodecanoyl-[acyl-carrier-protein]:malonyl-[acyl-carrier-protein] C-acyltransferase (decarboxylating) | Dodecanoyl-ACP + Malonyl-acyl-carrierprotein- -> CO2 + 3-oxotetradecanoyl-acp + ACP | cytosol | 2.3.1.179, 2.3.1.180, 2.3.1.41 | VAB18032_RS11790 and VAB18032_RS02660 and VAB18032_RS20085 and VAB18032_RS20030 and VAB18032_RS02650 and VAB18032_RS22775 and VAB18032_RS22765 | -
(3R)-3-Hydroxytetradecanoyl-[acyl-carrier-protein]:NADP+ oxidoreductase | NADP + HMA <-> NADPH + 3-oxotetradecanoyl-acp | cytosol | 1.1.1.100, 2.3.1.85, 2.3.1.86 | VAB18032_RS00815 and VAB18032_RS02630 and VAB18032_RS16165 and VAB18032_RS24805 and VAB18032_RS03770 and VAB18032_RS12630 and VAB18032_RS20970 and VAB18032_RS23345 and VAB18032_RS20780 and VAB18032_RS23435 and VAB18032_RS17495 and VAB18032_RS06275 and VAB18032_RS26560 and VAB18032_RS27070 | -
[Acyl-carrier-protein] acetyltransferase | CoA + H+ + hexadecanoyl-acp <-> Palmitoyl-CoA + ACP | cytosol | - | VAB18032_RS13710 and VAB18032_RS12395 and VAB18032_RS19985 and VAB18032_RS12390 and VAB18032_RS11765 and VAB18032_RS22760 and VAB18032_RS21010 and VAB18032_RS11755 | -
Malonyl-CoA:[acyl-carrier-protein] S-malonyltransferase | H+ + Malonyl-CoA + ACP <-> CoA + Malonyl-acyl-carrierprotein- | cytosol | 2.3.1.39, 2.3.1.85, 2.3.1.86 | VAB18032_RS13710 and VAB18032_RS12395 and VAB18032_RS19985 and VAB18032_RS12390 and VAB18032_RS11765 and VAB18032_RS22760 and VAB18032_RS21010 and VAB18032_RS11755 | -
butyryl-[acyl-carrier protein]:malonyl-[acyl-carrier-protein] C-acyltransferase (decarboxylating) | Butyryl-ACP + Malonyl-acyl-carrierprotein- -> CO2 + 3-Oxohexanoyl-[acp] + ACP | cytosol | 2.3.1.179, 2.3.1.180, 2.3.1.41 | VAB18032_RS22775 and VAB18032_RS11790 and VAB18032_RS02660 and VAB18032_RS20085 and VAB18032_RS20030 and VAB18032_RS02650 and VAB18032_RS22765 | -
(3R)-3-Hydroxyhexanoyl-[acyl-carrier-protein]:NADP+ oxidoreductase | NADP + D-3-Hydroxyhexanoyl-[acp] <-> NADPH + 3-Oxohexanoyl-[acp] | cytosol | 1.1.1.100, 2.3.1.85, 2.3.1.86 | VAB18032_RS00815 and VAB18032_RS02630 and VAB18032_RS16165 and VAB18032_RS24805 and VAB18032_RS03770 and VAB18032_RS12630 and VAB18032_RS20970 and VAB18032_RS23345 and VAB18032_RS20780 and VAB18032_RS23435 and VAB18032_RS17495 and VAB18032_RS06275 and VAB18032_RS26560 and VAB18032_RS27070 | -
acetyl-CoA:[acyl-carrier-protein] S-acetyltransferase | Acetyl-CoA + ACP <-> CoA + Acetyl-ACP | cytosol | 2.3.1.179, 2.3.1.180, 2.3.1.38 | VAB18032_RS22775 and VAB18032_RS11790 and VAB18032_RS02660 and VAB18032_RS20085 and VAB18032_RS20030 and VAB18032_RS02650 and VAB18032_RS22765 | -
Acyl-[acyl-carrier-protein]:malonyl-[acyl-carrier-protein] C-acyltransferase (decarboxylating) | Malonyl-acyl-carrierprotein- + Acetyl-ACP -> CO2 + Acetoacetyl-ACP + ACP | cytosol | 2.3.1.179, 2.3.1.180, 2.3.1.41 | VAB18032_RS11790 and VAB18032_RS02660 and VAB18032_RS20085 and VAB18032_RS20030 and VAB18032_RS02650 and VAB18032_RS22775 and VAB18032_RS22765 | -
(3R)-3-Hydroxybutanoyl-[acyl-carrier protein]:NADP+ oxidoreductase | NADP + (R)-3-Hydroxybutanoyl-[acyl-carrier protein] <-> NADPH + Acetoacetyl-ACP | cytosol | 1.1.1.100, 2.3.1.85, 2.3.1.86 | VAB18032_RS00815 and VAB18032_RS02630 and VAB18032_RS16165 and VAB18032_RS24805 and VAB18032_RS03770 and VAB18032_RS12630 and VAB18032_RS20970 and VAB18032_RS23345 and VAB18032_RS20780 and VAB18032_RS23435 and VAB18032_RS17495 and VAB18032_RS06275 and VAB18032_RS26560 and VAB18032_RS27070 | -
fatty-acyl-ACP synthase (n-C14:0ACP), mitochondrial | H2O + 2 NADP + CO2 + Myristoyl-ACP + ACP -> 2 NADPH + 2 H+ + Dodecanoyl-ACP + Malonyl-acyl-carrierprotein- | cytosol | - | - | -
hexanoyl-[acyl-carrier protein]:malonyl-[acyl-carrier-protein] C-acyltransferase (decarboxylating) | H+ + Hexanoyl-ACP + Malonyl-acyl-carrierprotein- -> CO2 + 3-oxooctanoyl-acp + ACP | cytosol | 2.3.1.179, 2.3.1.180, 2.3.1.41 | VAB18032_RS11790 and VAB18032_RS02660 and VAB18032_RS20085 and VAB18032_RS20030 and VAB18032_RS02650 and VAB18032_RS22775 and VAB18032_RS22765 | -
(3R)-3-Hydroxyoctanoyl-[acyl-carrier-protein]:NADP+ oxidoreductase | NADP + (R)-3-Hydroxyoctanoyl-[acyl-carrier protein] <-> NADPH + H+ + 3-oxooctanoyl-acp | cytosol | 1.1.1.100, 2.3.1.85, 2.3.1.86 | VAB18032_RS02630 and VAB18032_RS00815 and VAB18032_RS16165 and VAB18032_RS24805 and VAB18032_RS03770 and VAB18032_RS12630 and VAB18032_RS20970 and VAB18032_RS23345 and VAB18032_RS26560 and VAB18032_RS23435 and VAB18032_RS17495 and VAB18032_RS06275 and VAB18032_RS20780 and VAB18032_RS27070 | -
Decanoyl-[acyl-carrier protein]:malonyl-[acyl-carrier-protein] C-acyltransferase (decarboxylating) | Decanoyl-ACP + Malonyl-acyl-carrierprotein- -> CO2 + 3-oxododecanoyl-acp + ACP | cytosol | 2.3.1.179, 2.3.1.180, 2.3.1.41 | VAB18032_RS11790 and VAB18032_RS02660 and VAB18032_RS20085 and VAB18032_RS20030 and VAB18032_RS02650 and VAB18032_RS22775 and VAB18032_RS22765 | -
(3R)-3-Hydroxydodecanoyl-[acyl-carrier-protein]:NADP+ oxidoreductase | NADP + D-3-Hydroxydodecanoyl-[acp] <-> NADPH + 3-oxododecanoyl-acp | cytosol | 1.1.1.100, 2.3.1.85, 2.3.1.86 | VAB18032_RS00815 and VAB18032_RS02630 and VAB18032_RS16165 and VAB18032_RS24805 and VAB18032_RS03770 and VAB18032_RS12630 and VAB18032_RS20970 and VAB18032_RS23345 and VAB18032_RS20780 and VAB18032_RS23435 and VAB18032_RS17495 and VAB18032_RS06275 and VAB18032_RS26560 and VAB18032_RS27070 | -
Tetradecanoyl-[acyl-carrier protein]:malonyl-[acyl-carrier-protein] C-acyltransferase (decarboxylating) | Myristoyl-ACP + Malonyl-acyl-carrierprotein- -> CO2 + 3-oxohexadecanoyl-acp + ACP | cytosol | 2.3.1.179, 2.3.1.180, 2.3.1.41 | VAB18032_RS11790 and VAB18032_RS02660 and VAB18032_RS20085 and VAB18032_RS20030 and VAB18032_RS02650 and VAB18032_RS22775 and VAB18032_RS22765 | -
(3R)-3-Hydroxypalmitoyl-[acyl-carrier-protein]:NADP+ oxidoreductase | NADP + R-3-hydroxypalmitoyl-acyl-carrierprotein- <-> NADPH + 3-oxohexadecanoyl-acp | cytosol | 1.1.1.100, 2.3.1.85, 2.3.1.86 | VAB18032_RS00815 and VAB18032_RS02630 and VAB18032_RS16165 and VAB18032_RS24805 and VAB18032_RS03770 and VAB18032_RS12630 and VAB18032_RS20970 and VAB18032_RS23345 and VAB18032_RS20780 and VAB18032_RS23435 and VAB18032_RS17495 and VAB18032_RS06275 and VAB18032_RS26560 and VAB18032_RS27070 | -
Octanoyl-[acyl-carrier protein]:malonyl-[acyl-carrier-protein] C-acyltransferase (decarboxylating) | Octanoyl-ACP + Malonyl-acyl-carrierprotein- -> CO2 + 3-oxodecanoyl-acp + ACP | cytosol | 2.3.1.179, 2.3.1.180, 2.3.1.41 | VAB18032_RS11790 and VAB18032_RS02660 and VAB18032_RS20085 and VAB18032_RS20030 and VAB18032_RS02650 and VAB18032_RS22775 and VAB18032_RS22765 | -
(3R)-3-Hydroxydecanoyl-[acyl-carrier-protein]:NADP+ oxidoreductase | NADP + (R)-3-Hydroxydecanoyl-[acyl-carrier protein] <-> NADPH + H+ + 3-oxodecanoyl-acp | cytosol | 1.1.1.100, 2.3.1.85, 2.3.1.86 | VAB18032_RS00815 and VAB18032_RS02630 and VAB18032_RS16165 and VAB18032_RS24805 and VAB18032_RS03770 and VAB18032_RS12630 and VAB18032_RS20970 and VAB18032_RS23345 and VAB18032_RS23435 and VAB18032_RS26560 and VAB18032_RS17495 and VAB18032_RS06275 and VAB18032_RS20780 and VAB18032_RS27070 | -
Decanoyl-[acyl-carrier protein]:malonyl-CoA C-acyltransferase(decarboxylating, oxoacyl- and enoyl-reducing) | NADH + 2 H+ + (2E)-Decenoyl-[acp] -> NAD + Decanoyl-ACP | cytosol | 1.3.1.9, 2.3.1.86 | VAB18032_RS20775 | -
Butyryl-[acyl-carrier protein]:malonyl-CoA C-acyltransferase(decarboxylating, oxoacyl- and enoyl-reducing) | NADH + 2 H+ + But-2-enoyl-[acyl-carrier protein] -> NAD + Butyryl-ACP | cytosol | 1.3.1.9, 2.3.1.86 | VAB18032_RS20775 | -
rxn07579 | NADH + H+ + (2E)-Octadecenoyl-[acp] <-> NAD + Stearoyl-[acyl-carrier protein] | cytosol | 1.3.1.-, 1.3.1.9 | VAB18032_RS20775 | -
fatty-acid--CoA ligase (hexadecenoate), peroxisomal | ATP + CoA + hexadecenoate -> PPi + AMP + Hexadecenoyl-CoA | cytosol | - | VAB18032_RS14260 and VAB18032_RS20065 and VAB18032_RS30195 and VAB18032_RS17415 and VAB18032_RS14265 and VAB18032_RS20040 and VAB18032_RS20055 and VAB18032_RS16345 and VAB18032_RS02610 and VAB18032_RS13025 and VAB18032_RS02525 and VAB18032_RS17520 and VAB18032_RS00765 and VAB18032_RS14270 and VAB18032_RS22100 and VAB18032_RS02570 and VAB18032_RS09235 and VAB18032_RS19990 and VAB18032_RS13120 and VAB18032_RS02690 and VAB18032_RS17430 and VAB18032_RS21640 | -
Octanoyl-[acyl-carrier protein]:malonyl-CoA C-acyltransferase(decarboxylating, oxoacyl- and enoyl-reducing) | NADH + H+ + (2E)-Octenoyl-[acp] -> NAD + Octanoyl-ACP | cytosol | 1.3.1.9, 2.3.1.86 | VAB18032_RS20775 | -
Palmitate:CoA ligase (AMP-forming) | ATP + CoA + Palmitate -> PPi + AMP + H+ + Palmitoyl-CoA | cytosol | 6.2.1.3 | VAB18032_RS20065 and VAB18032_RS14260 and VAB18032_RS17415 and VAB18032_RS30195 and VAB18032_RS14265 and VAB18032_RS20040 and VAB18032_RS20055 and VAB18032_RS02610 and VAB18032_RS16345 and VAB18032_RS13025 and VAB18032_RS02525 and VAB18032_RS17520 and VAB18032_RS00765 and VAB18032_RS14270 and VAB18032_RS22100 and VAB18032_RS02570 and VAB18032_RS09235 and VAB18032_RS19990 and VAB18032_RS13120 and VAB18032_RS02690 and VAB18032_RS17430 and VAB18032_RS21640 | -
Acetyl-CoA:carbon-dioxide ligase (ADP-forming) | ATP + Acetyl-CoA + H2CO3 <-> ADP + Phosphate + H+ + Malonyl-CoA | cytosol | 6.4.1.2 | VAB18032_RS25075 | -
Hexadecanoyl-[acyl-carrier protein]:malonyl-CoA C-acyltransferase(decarboxylating, oxoacyl- and enoyl-reducing) | NADH + H+ + (2E)-Hexadecenoyl-[acp] -> NAD + hexadecanoyl-acp | cytosol | 1.3.1.9, 2.3.1.86 | VAB18032_RS20775 | -
Tetradecanoyl-[acyl-carrier protein]:malonyl-CoA C-acyltransferase(decarboxylating, oxoacyl- and enoyl-reducing) | NADH + 2 H+ + (2E)-Tetradecenoyl-[acp] -> NAD + Myristoyl-ACP | cytosol | 1.3.1.9, 2.3.1.86 | VAB18032_RS20775 | -
Hexanoyl-[acyl-carrier protein]:malonyl-CoA C-acyltransferase(decarboxylating, oxoacyl- and enoyl-reducing) | NADH + H+ + (2E)-Hexenoyl-[acp] -> NAD + Hexanoyl-ACP | cytosol | 1.3.1.9, 2.3.1.86 | VAB18032_RS20775 | -

Genes: VAB18032_RS22775, VAB18032_RS11790, VAB18032_RS02660, VAB18032_RS20085, VAB18032_RS20030, VAB18032_RS02650, VAB18032_RS22765, VAB18032_RS13310, VAB18032_RS04290, VAB18032_RS20775, VAB18032_RS13710, VAB18032_RS12395, VAB18032_RS19985, VAB18032_RS12390, VAB18032_RS11765, VAB18032_RS22760, VAB18032_RS21010, VAB18032_RS11755, VAB18032_RS00815, VAB18032_RS02630, VAB18032_RS16165, VAB18032_RS24805, VAB18032_RS03770, VAB18032_RS12630, VAB18032_RS20970, VAB18032_RS23345, VAB18032_RS20780, VAB18032_RS23435, VAB18032_RS17495, VAB18032_RS06275, VAB18032_RS26560, VAB18032_RS27070, VAB18032_RS14260, VAB18032_RS20065, VAB18032_RS30195, VAB18032_RS17415, VAB18032_RS14265, VAB18032_RS20040, VAB18032_RS20055, VAB18032_RS16345, VAB18032_RS02610, VAB18032_RS13025, VAB18032_RS02525, VAB18032_RS17520, VAB18032_RS00765, VAB18032_RS14270, VAB18032_RS22100, VAB18032_RS02570, VAB18032_RS09235, VAB18032_RS19990, VAB18032_RS13120, VAB18032_RS02690, VAB18032_RS17430, VAB18032_RS21640, VAB18032_RS25075